Exchange and demand reactions in Lactobacillus delbrueckii subsp. bulgaricus ATCC 11842 = JCM 1002
Subsystem of Lactobacillus delbrueckii subsp. bulgaricus ATCC 11842 (Tjmoutinho/Lactobacillus), a genome-scale metabolic model of Lactobacillus delbrueckii subsp. bulgaricus ATCC 11842 = JCM 1002. It holds 90 reactions.

Boundary reactions, extracellular, both ways: L-methionine R-oxide; Pb; Glycine; H+; L-alanylglycine; ala-L-Thr-L; ala-L-glu-L; Salicin; Cd2+; GLUM; D-Fructose; H2O; Cu2+; D-Mannitol; Cys-Gly; NH3; L-Arginine; Ornithine; Maltose; Glycerol; Gly-Met; Phosphate; L-Methionine; Zn2+; ala-L-asp-L; Sucrose; Dulcose; Gly-Phe; D-Serine; L-Serine; D-Methionine; N-Acetyl-D-glucosamine; Butyro-betaine; Gly-Cys; Ursin; XAN; Gly-Gln; Riboflavin; Sorbitol; D-Alanine; Mg; D-Mannose; BET; Gly-Tyr; fe3; Na+; Co2+; ARSENOBETAINE; L-Methionine S-oxide; Hg2+; Ala-Leu; gly-asp-L; D-Glucose; TRHL; HYXN; crotonobetaine; gly-pro-L; Gly-Leu; BIOT; O2; gly-glu-L; Ala-Gln; Uracil; L-Glutamine; met-L-ala-L; gly-asn-L; K+; Ala-His; Thiamin; CELB; CO2; Guanosine; Heme; L-Isoleucine; L-Tryptophan; ocdca; Mn2+; Putrescine; L-Valine; Folate; CoA; Sulfate; Menaquinone 7; Cl-; Spermidine; Ca2+; meso-2,6-Diaminopimelate; L-Lysine; NADP.

Boundary reactions, cytosol, both ways: Biomass.